One subsystem of KBase model GCF_001442785.1, a genome-scale metabolic model of Lysobacter capsici: 24 reactions and 25 genes.
The model file names no subsystems; reactions are grouped by the subsystem or pathway that their identifiers have in BiGG, VMH, KEGG or MetaCyc, so a group may be only a fragment of its pathway.

- NAD + 2-methyl-3-hydroxy-butyryl-CoA <=> NADH + H+ + 2-Methylacetoacetyl-CoA in the cytosol. (2S,3S)-3-hydroxy-2-methylbutanoyl-CoA:NAD+ oxidoreductase (EC 1.1.1.178, 1.1.1.35), encoded by LC55x_RS15355 and LC55x_RS14485 and LC55x_RS10445 and LC55x_RS10980.
- Acetyl-CoA + Propionyl-CoA <=> CoA + 2-Methylacetoacetyl-CoA in the cytosol. acetyl-CoA:propanoyl-CoA 2-C-acetyltransferase (EC 2.3.1.16, 2.3.1.9), encoded by LC55x_RS14255 and LC55x_RS10440 and LC55x_RS01295.
- Dihydrolipoamide + Isobutyryl-CoA <=> CoA + S-(2-Methylpropionyl)-dihydrolipoamide in the cytosol. 2-methylpropanoyl-CoA:enzyme N6-(dihydrolipoyl)lysine S-(2-methylpropanoyl)transferase (EC 2.3.1.168), encoded by LC55x_RS19830.
- Lipoamide + 2-Methyl-1-hydroxypropyl-TPP <=> TPP + S-(2-Methylpropionyl)-dihydrolipoamide in the cytosol. rxn07431 (EC 1.2.4.4), encoded by LC55x_RS09685 and LC55x_RS19820 and LC55x_RS19815.
- TPP + H+ + 3MOP => CO2 + 2-Methyl-1-hydroxybutyl-TPP in the cytosol. rxn07434 (EC 1.2.4.4), encoded by LC55x_RS09685 and LC55x_RS19820 and LC55x_RS19815.
- Lipoamide + 2-Methyl-1-hydroxybutyl-TPP <=> TPP + S-(2-Methylbutanoyl)-dihydrolipoamide-E in the cytosol. rxn07435 (EC 1.2.4.4), encoded by LC55x_RS09685 and LC55x_RS19820 and LC55x_RS19815.
- Lipoamide + 3-Methyl-1-hydroxybutyl-TPP <=> TPP + S-(3-Methylbutanoyl)-dihydrolipoamide-E in the cytosol. rxn07433 (EC 1.2.4.4), encoded by LC55x_RS09685 and LC55x_RS19820 and LC55x_RS19815.
- TPP + H+ + 3-Methyl-2-oxobutanoate => CO2 + 2-Methyl-1-hydroxypropyl-TPP in the cytosol. rxn07430 (EC 1.2.4.4), encoded by LC55x_RS09685 and LC55x_RS19820 and LC55x_RS19815.
- TPP + H+ + 4MOP <=> CO2 + 3-Methyl-1-hydroxybutyl-TPP in the cytosol. rxn07432 (EC 1.2.4.4), encoded by LC55x_RS09685 and LC55x_RS19820 and LC55x_RS19815.
- Dihydrolipoamide + Isovaleryl-CoA <=> CoA + S-(3-Methylbutanoyl)-dihydrolipoamide-E in the cytosol. 3-methylbutanoyl-CoA:enzyme N6-(dihydrolipoyl)lysine S-(3-methylbutanoyl)transferase (EC 2.3.1.168), encoded by LC55x_RS19830.
- Dihydrolipoamide + 2-Methylbutyryl-CoA <=> CoA + S-(2-Methylbutanoyl)-dihydrolipoamide-E in the cytosol. (S)-2-methylbutanoyl-CoA:enzyme N6-(dihydrolipoyl)lysine S-(2-methylbutanoyl)transferase (EC 2.3.1.168), encoded by LC55x_RS19830.
- HMG-CoA <=> H2O + 3-Methylglutaconyl-CoA in the cytosol. (S)-3-Hydroxy-3-methylglutaryl-CoA hydro-lyase (trans-3-methylglutaconyl-CoA-forming) (EC 4.2.1.18), encoded by LC55x_RS14325.
- ATP + H2CO3 + Dimethylacryloyl-CoA <=> ADP + Phosphate + H+ + 3-Methylglutaconyl-CoA in the cytosol. 3-Methylcrotonoyl-CoA:carbon-dioxide ligase (ADP-forming) (EC 6.4.1.4), encoded by LC55x_RS14335 or LC55x_RS14270.
- 2-Oxoglutarate + L-Isoleucine <=> L-Glutamate + 3MOP in the cytosol. L-Isoleucine:2-oxoglutarate aminotransferase (EC 2.6.1.42), encoded by LC55x_RS05075 and LC55x_RS04135.
- 2-Oxoglutarate + L-Valine <=> L-Glutamate + 3-Methyl-2-oxobutanoate in the cytosol. L-Valine:2-oxoglutarate aminotransferase (EC 2.6.1.42, 2.6.1.6), encoded by LC55x_RS05075 and LC55x_RS04135.
- 2-Oxoglutarate + L-Leucine <=> L-Glutamate + 4MOP in the cytosol. L-Leucine:2-oxoglutarate aminotransferase (EC 2.6.1.42, 2.6.1.6, 2.6.1.67), encoded by LC55x_RS05075 and LC55x_RS04135.
- H2O + NAD + L-Leucine <=> NADH + NH3 + H+ + 4MOP in the cytosol. L-leucine:NAD+ oxidoreductase(deaminating) (EC 1.4.1.9), encoded by LC55x_RS14235.
- H2O + NAD + L-Valine <=> NADH + NH3 + H+ + 3-Methyl-2-oxobutanoate in the cytosol. L-Valine:NAD+ oxidoreductase(deaminating) (EC 1.4.1.-, 1.4.1.23, 1.4.1.9), encoded by LC55x_RS14235.
- H2O + Methacrylyl-CoA <=> (S)-3-Hydroxyisobutyryl-CoA in the cytosol. (S)-3-Hydroxyisobutyryl-CoA hydro-lyase (EC 4.2.1.17), encoded by LC55x_RS10980 or (LC55x_RS08660 and LC55x_RS24410 and LC55x_RS22065 and LC55x_RS08630 and LC55x_RS10445 and LC55x_RS15355).
- H2O + (S)-3-Hydroxyisobutyryl-CoA => CoA + H+ + 3-Hydroxyisobutyrate in the cytosol. (S)-3-Hydroxyisobutyryl-CoA hydrolase (EC 3.1.2.4), encoded by LC55x_RS10985.
- 2-methyl-3-hydroxy-butyryl-CoA <=> H2O + Tiglyl-CoA in the cytosol. (2S,3S)-3-Hydroxy-2-methylbutanoyl-CoA hydro-liase (EC 4.2.1.17), encoded by (LC55x_RS08660 and LC55x_RS24410 and LC55x_RS22065 and LC55x_RS08630 and LC55x_RS10445 and LC55x_RS15355) or LC55x_RS10980.
- FADH2 + Tiglyl-CoA => FAD + H+ + 2-Methylbutyryl-CoA in the cytosol. Branched-chain acyl-CoA dehydrogenase (EC 1.3.99.12), encoded by LC55x_RS10975.
- FADH2 + Dimethylacryloyl-CoA => FAD + H+ + Isovaleryl-CoA in the cytosol. 3-Methylbutanoyl-CoA:(acceptor) 2,3-oxidoreductase (EC 1.3.8.4, 1.3.99.10, 1.3.99.3), encoded by LC55x_RS14245.
- L-methylmalonyl-CoA <=> Succinyl-CoA in the cytosol. (R)-Methylmalonyl-CoA CoA-carbonylmutase (EC 5.4.99.2), encoded by LC55x_RS14225.

Genes: LC55x_RS09685, LC55x_RS19820, LC55x_RS19815, LC55x_RS10985, LC55x_RS10975, LC55x_RS15355, LC55x_RS14485, LC55x_RS10445, LC55x_RS10980, LC55x_RS19830, LC55x_RS14325, LC55x_RS05075, LC55x_RS04135, LC55x_RS14235, LC55x_RS08660, LC55x_RS24410, LC55x_RS22065, LC55x_RS08630, LC55x_RS14245, LC55x_RS14225, LC55x_RS14335, LC55x_RS14270, LC55x_RS14255, LC55x_RS10440, LC55x_RS01295

Subsystem: Valine, leucine and isoleucine degradation